Pentose and Glucuronate Interconversions in Klebsiella pneumoniae strain KP12796
Subsystem of iYL1228 strain model KP12796, a genome-scale metabolic model of Klebsiella pneumoniae strain KP12796. It holds 5 reactions and 5 genes.

1. Mannonate oxidoreductase (MANAO), EC 1.1.1.57
   D-Mannonate + NAD+ ⇌ D-Fructuronate + H+ + NADH  (cytosol)
   Genes: ydfI

2. Ribitol dehydrogenase (RBTDG), EC 1.1.1.56
   NAD+ + Ribitol ⇌ H+ + NADH + D-Ribulose  (cytosol)
   Genes: KPN_02546

3. D-ribulokinase (D-ribulose) (RBK_Dr), EC 2.7.1.16, 2.7.1.47
   ATP C10H12N5O13P3 + D-Ribulose → ADP C10H12N5O10P2 + H+ + D-Ribulose 5-phosphate  (cytosol)
   Genes: KPN_02547

4. D-arabinitol transport in via proton symporter (ABTpp2)
   D-Arabitol [extracellular space] + H+ [extracellular space] → D-Arabitol [cytosol] + H+ [cytosol]
   Genes: KPN_02541

5. D-arabitol dehydrogenase (ABTDG), EC 1.1.1.11
   D-Arabitol + NAD+ ⇌ H+ + NADH + D-Xylulose  (cytosol)
   Genes: KPN_02543

Genes: KPN_02543, ydfI, KPN_02547, KPN_02546, KPN_02541